Oxidative Phosphorylation in Veillonella montpellierensis DSM 17217
Subsystem of EMBL GEMs Veillonella montpellierensis DSM 17217, a genome-scale metabolic model of Veillonella montpellierensis DSM 17217. It holds 11 reactions and 9 genes.
The model file names no subsystems; reactions are grouped by the subsystem or pathway that their identifiers have in BiGG, VMH, KEGG or MetaCyc, so a group may be only a fragment of its pathway.

reaction | equation | compartment | EC | gene rule | PMID
Fumarate reductase | Fumarate + Ubiquinol-8 → Ubiquinone-8 + Succinate | cytosol | - | - | -
Hydrogenase (ubiquinone-8: 2 protons) | 2 H+ [cytosol] + H2 [cytosol] + Ubiquinone-8 [cytosol] → Ubiquinol-8 [cytosol] + 2 H+ [extracellular space] | several | - | WP_028257252.1 and WP_028257253.1 and WP_028257254.1 | -
Hydrogenase (ubiquinone-8: 2 protons) (periplasm) | 2 H+ [cytosol] + H2 [cytosol] + Ubiquinone-8 [cytosol] → Ubiquinol-8 [cytosol] + 2 H+ [periplasm] | several | - | WP_028257252.1 and WP_028257253.1 and WP_028257254.1 | -
Hydrogenase (menaquinone8: 2 protons) (periplasm) | 2 H+ [cytosol] + H2 [cytosol] + Menaquinone 8 [cytosol] → Menaquinol 8 [cytosol] + 2 H+ [periplasm] | several | - | WP_028257252.1 and WP_028257253.1 and WP_028257254.1 | -
Hydrogenase (Demethylmenaquinone-8: 2 protons) | 2-Demethylmenaquinone 8 [cytosol] + 2 H+ [cytosol] + H2 [cytosol] → 2-Demethylmenaquinol 8 [cytosol] + 2 H+ [extracellular space] | several | 1.18.99.1 | WP_028257252.1 and WP_028257253.1 and WP_028257254.1 | -
Hydrogenase (Demethylmenaquinone-8: 2 protons) (periplasm) | 2-Demethylmenaquinone 8 [cytosol] + 2 H+ [cytosol] + H2 [cytosol] → 2-Demethylmenaquinol 8 [cytosol] + 2 H+ [periplasm] | several | 1.18.99.1 | WP_028257252.1 and WP_028257253.1 and WP_028257254.1 | -
L-Lactate dehydrogenase (ubiquinone) | L-Lactate + Ubiquinone-8 → Pyruvate + Ubiquinol-8 | cytosol | 1.1.2.3 | WP_028257946.1 and WP_028257947.1 and WP_028257948.1 | -
Pyruvate oxidase | H2O + Pyruvate + Ubiquinone-8 → Acetate + CO2 + Ubiquinol-8 | cytosol | - | WP_028257790.1 | -
L-Lactate dehydrogenase (menaquinone) | L-Lactate + Menaquinone 8 → Menaquinol 8 + Pyruvate | cytosol | 1.1.2.3 | WP_028257946.1 and WP_028257947.1 and WP_028257948.1 | -
Nitrite Reductase (NADH) | 5 H+ + 3 NADH + Nitrite → 2 H2O + 3 NAD+ + Ammonium | cytosol | 1.7.1.4 | WP_028257896.1 | -
Thioredoxin reductase (NADPH) | H+ + NADPH + Oxidized thioredoxin → NADP+ + Reduced thioredoxin | cytosol | 1.8.1.9 | WP_051212039.1 | -

Genes: WP_028257252.1, WP_028257253.1, WP_028257254.1, WP_028257946.1, WP_028257947.1, WP_028257948.1, WP_028257896.1, WP_028257790.1, WP_051212039.1